tetrapyrrole biosynthesis I (from glutamate) in Phenylobacterium zucineum
Subsystem of Phenylobacterium-zucineum (paromita98/RECONSTRUCTION-OF-GENOME-SCALE-METABOLIC-MODEL), a genome-scale metabolic model of Phenylobacterium zucineum. It holds 3 reactions and 3 genes.

- 2 5-Aminolevulinate => H+ + 2 H2O + Porphobilinogen in the cytosol. 5-aminolevulinate hydro-lyase (adding 5-aminolevulinate and cyclizing; porphobilinogen-forming) (EC 4.2.1.24), encoded by NC_011144_1_1886607_1887593.
- H2O + 4 Porphobilinogen => 4 NH3 + Hydroxymethylbilane in the cytosol. porphobilinogen:(4-[2-carboxyethyl]-3-[carboxymethyl]pyrrol-2-yl)methyltransferase (hydrolysing) (EC 2.5.1.61, 4.3.1.8), encoded by NC_011144_1_3855196_3854237.
- ATP + L-Glutamate + tRNA-Glu => H+ + AMP + PPi + L-Glutamyl-tRNA-Glu in the cytosol. L-Glutamate:tRNA(Glu) ligase (AMP-forming) (EC 6.1.1.17), encoded by NC_011144_1_1973925_1975328.